One subsystem of blankName (saracardoso/Metabolic_Models), a genome-scale metabolic model of Homo sapiens: 17 reactions and 33 genes.

1. MAR03933, EC 1.1.1.284
   formylglutathione + H+ + NADH => hydroxymethylglutathione + NAD+  (cytosol)
   Genes: ADH5
   Evidence: PMID 18288723 Closed in the default model.

2. MAR03937, EC 3.1.2.12
   formylglutathione + H2O => formate + GSH + H+  (cytosol)
   Genes: ESD
   Evidence: PMID 18288723

3. MAR04116, EC 1.11.1.9, 1.11.1.15
   2 GSH + H2O2 => GSSG + 2 H2O  (cytosol)
   Genes: GPX7 or PRDX1 or PRDX6 or PRDX5 or GPX8 or PRDX3 or GPX4 or PRDX2 or GPX2 or GPX6 or GPX3 or GPX5 or GPX1
   Evidence: PMID 12427732, 2229017, 25178, 28781, 4209402, 6882790, 7437054 Closed in the default model.

4. MAR03868, EC 1.8.1.7
   GSSG + H+ + NADH => 2 GSH + NAD+  (cytosol)
   Genes: GSR
   Evidence: PMID 10781871, 12821209, 237878, 31912, 4380255, 8981046, 9621574

5. MAR04175, EC 2.3.2.2, 3.4.11.4
   GSH + H2O => cys-gly + glutamate  (cytosol)
   Genes: GGT5 or GGT1 or GGTLC2 or GGT7 or GGT2P or GGT6 or GGTLC3
   Evidence: PMID 1968061, 3511062 Closed in the default model.

6. MAR04328, EC 3.4.11.1, 3.4.11.2
   cys-gly + H2O => cysteine + glycine  (cytosol)
   Genes: LAP3 or NPEPPS or ANPEP
   Evidence: PMID 16189153, 9751082 Closed in the default model.

7. MAR04324, EC 6.3.2.2
   ATP + cysteine + glutamate => ADP + gamma-glutamyl-cysteine + H+ + Pi  (cytosol)
   Genes: GCLC and GCLM
   Evidence: PMID 10218110, 10978506

8. MAR04326, EC 6.3.2.3
   ATP + gamma-glutamyl-cysteine + glycine => ADP + GSH + H+ + Pi  (cytosol)
   Genes: GSS
   Evidence: PMID 10978506, 11080313, 2888673 Closed in the default model.

9. MAR08769, EC 2.3.2.2
   alanine [cytosol] + GSH [cytosol] => (5-L-glutamyl)-L-amino acid [extracellular] + cys-gly [extracellular]
   Genes: GGT5 or GGT1 or GGTLC2 or GGT7 or GGT2P or GGTLC1 or GGT6

10. MAR08770, EC 2.3.2.4
   (5-L-glutamyl)-L-amino acid [extracellular] => 5-oxoproline [cytosol] + alanine [cytosol]
   Genes: GGCT or GGACT

11. MAR03889, EC 3.5.2.9
   5-oxoproline + ATP + 2 H2O => ADP + glutamate + H+ + Pi  (cytosol)
   Genes: OPLAH
   Evidence: PMID 10078874, 9516961 Closed in the default model.

12. MAR04329, EC 3.4.11.1, 3.4.11.2
   cys-gly + H2O => cysteine + glycine  (extracellular)
   Genes: LAP3 or NPEPPS or ANPEP
   Evidence: PMID 16189153, 9751082 Closed in the default model.

13. MAR04708, EC 2.3.2.4
   gamma-glutamyl-cysteine => 5-oxoproline + cysteine  (cytosol)
   Genes: GGCT or GGACT
   Evidence: PMID 6137189 Closed in the default model.

14. MAR04120, EC 1.11.1.9, 1.11.1.15
   2 GSH + H2O2 => GSSG + 2 H2O  (extracellular)
   Genes: GPX7 or PRDX1 or PRDX6 or PRDX5 or GPX8 or PRDX3 or GPX4 or PRDX2 or GPX2 or GPX6 or GPX3 or GPX5 or GPX1
   Evidence: PMID 12427732, 2229017, 25178, 28781, 4209402, 6882790, 7437054

15. MAR04176, EC 2.3.2.2, 3.4.11.4
   GSH + H2O => cys-gly + glutamate  (extracellular)
   Genes: GGT5 or GGT1 or GGTLC2 or GGT7 or GGT2P or GGT6 or GGTLC3
   Evidence: PMID 1968061, 3511062 Closed in the default model.

16. MAR03869, EC 1.8.1.7
   GSSG + H+ + NADH => 2 GSH + NAD+  (mitochondria)
   Genes: GSR
   Evidence: PMID 10781871, 12821209, 237878, 31912, 4380255, 8981046, 9621574

17. MAR04121, EC 1.11.1.9, 1.11.1.15
   2 GSH + H2O2 => GSSG + 2 H2O  (mitochondria)
   Genes: GPX7 or PRDX1 or PRDX6 or PRDX5 or GPX8 or PRDX3 or GPX4 or PRDX2 or GPX2 or GPX6 or GPX3 or GPX5 or GPX1
   Evidence: PMID 12427732, 2229017, 25178, 28781, 4209402, 6882790, 7437054 Closed in the default model.

Subsystem: Glutathione metabolism